# Biosynthesis of amino acids - Desulfovibrio ferrophilus
KEGG pathway dfl01230
Organism: Desulfovibrio ferrophilus (Prokaryotes > Bacteria > Thermodesulfobacteriota > Desulfovibrio)
Genes are placed on KEGG's reference pathway by orthology. The organism may not use every step.
Class: Pathway map

[Valine/isoleucine biosynthesis, pyruvate => valine / 2-oxobutanoate => isoleucine (module M00019, complete in this genome)]
(1) Pyruvate => (S)-2-Acetolactate. (S)-2-Acetolactate + CO2 <=> 2 Pyruvate (R00226, EC 2.2.1.6). Catalysed by acetolactate synthase I/II/III large subunit: DFE_0524, DFE_0749; acetolactate synthase I/III small subunit: DFE_0523, ilvH (DFE_0750), DFE_2474.
(2) (S)-2-Acetolactate <=> 3-Hydroxy-3-methyl-2-oxobutanoic acid (R05071, EC 1.1.1.86). Catalysed by ketol-acid reductoisomerase: ilvC (DFE_0751).
(3) 3-Hydroxy-3-methyl-2-oxobutanoic acid => (R)-2,3-Dihydroxy-3-methylbutanoate. (R)-2,3-Dihydroxy-3-methylbutanoate + NADP+ <=> 3-Hydroxy-3-methyl-2-oxobutanoic acid + NADPH + H+ (R04440, EC 1.1.1.86). Catalysed by ketol-acid reductoisomerase: ilvC.
* Alternative to steps 2-3: (S)-2-Acetolactate => (R)-2,3-Dihydroxy-3-methylbutanoate. (R)-2,3-Dihydroxy-3-methylbutanoate + NADP+ <=> (S)-2-Acetolactate + NADPH + H+ (R04439, EC 1.1.1.86). Catalysed by ketol-acid reductoisomerase: ilvC.
(4) (R)-2,3-Dihydroxy-3-methylbutanoate => 3-Methyl-2-oxobutanoic acid. (R)-2,3-Dihydroxy-3-methylbutanoate <=> 3-Methyl-2-oxobutanoic acid + H2O (R04441, EC 4.2.1.9). Catalysed by dihydroxy-acid dehydratase: DFE_2642.
(5) 3-Methyl-2-oxobutanoic acid <=> L-Valine. L-Valine + 2-Oxoglutarate <=> 3-Methyl-2-oxobutanoic acid + L-Glutamate (R01214, EC 2.6.1.42). Catalysed by branched-chain amino acid aminotransferase: DFE_1169, DFE_1541.
(6) New starting compound: 2-Oxobutanoate => (S)-2-Aceto-2-hydroxybutanoate. Pyruvate + 2-Oxobutanoate <=> (S)-2-Aceto-2-hydroxybutanoate + CO2 (R08648, EC 2.2.1.6). Catalysed by acetolactate synthase I/II/III large subunit: DFE_0524, DFE_0749; acetolactate synthase I/III small subunit: DFE_0523, ilvH, DFE_2474.
(7) (S)-2-Aceto-2-hydroxybutanoate <=> (R)-3-Hydroxy-3-methyl-2-oxopentanoate (R05069, EC 1.1.1.86). Catalysed by ketol-acid reductoisomerase: ilvC.
(8) (R)-3-Hydroxy-3-methyl-2-oxopentanoate => (R)-2,3-Dihydroxy-3-methylpentanoate. (R)-2,3-Dihydroxy-3-methylpentanoate + NADP+ <=> (R)-3-Hydroxy-3-methyl-2-oxopentanoate + NADPH + H+ (R05068, EC 1.1.1.86). Catalysed by ketol-acid reductoisomerase: ilvC.
(9) (R)-2,3-Dihydroxy-3-methylpentanoate => (S)-3-Methyl-2-oxopentanoic acid. (R)-2,3-Dihydroxy-3-methylpentanoate <=> (S)-3-Methyl-2-oxopentanoic acid + H2O (R05070, EC 4.2.1.9). Catalysed by dihydroxy-acid dehydratase: DFE_2642.
(10) (S)-3-Methyl-2-oxopentanoic acid <=> L-Isoleucine. L-Isoleucine + 2-Oxoglutarate <=> (S)-3-Methyl-2-oxopentanoic acid + L-Glutamate (R02199, EC 2.6.1.42). Catalysed by branched-chain amino acid aminotransferase: DFE_1169, DFE_1541.

[Lysine biosynthesis, DAP aminotransferase pathway, aspartate => lysine (module M00527, complete in this genome)]
(1) L-Aspartate => 4-Phospho-L-aspartate. ATP + L-Aspartate <=> ADP + 4-Phospho-L-aspartate (R00480, EC 2.7.2.4). Catalysed by aspartate kinase: DFE_0881.
(2) 4-Phospho-L-aspartate => L-Aspartate 4-semialdehyde. L-Aspartate 4-semialdehyde + Orthophosphate + NADP+ <=> 4-Phospho-L-aspartate + NADPH + H+ (R02291, EC 1.2.1.11). Catalysed by aspartate-semialdehyde dehydrogenase: DFE_1542.
(3) L-Aspartate 4-semialdehyde => (2S,4S)-4-Hydroxy-2,3,4,5-tetrahydrodipicolinate. L-Aspartate 4-semialdehyde + Pyruvate <=> (2S,4S)-4-Hydroxy-2,3,4,5-tetrahydrodipicolinate + H2O (R10147, EC 4.3.3.7). Catalysed by 4-hydroxy-tetrahydrodipicolinate synthase: DFE_0857.
(4) (2S,4S)-4-Hydroxy-2,3,4,5-tetrahydrodipicolinate => 2,3,4,5-Tetrahydrodipicolinate. 2,3,4,5-Tetrahydrodipicolinate + NAD+ + H2O <=> (2S,4S)-4-Hydroxy-2,3,4,5-tetrahydrodipicolinate + NADH + H+ (R04198, EC 1.17.1.8). Catalysed by 4-hydroxy-tetrahydrodipicolinate reductase: DFE_0791. Alternatively: 2,3,4,5-Tetrahydrodipicolinate + NADP+ + H2O <=> (2S,4S)-4-Hydroxy-2,3,4,5-tetrahydrodipicolinate + NADPH + H+ (R04199, EC 1.17.1.8). Catalysed by 4-hydroxy-tetrahydrodipicolinate reductase: DFE_0791.
(5) 2,3,4,5-Tetrahydrodipicolinate => LL-2,6-Diaminoheptanedioate. LL-2,6-Diaminoheptanedioate + 2-Oxoglutarate <=> 2,3,4,5-Tetrahydrodipicolinate + L-Glutamate + H2O (R07613, EC 2.6.1.83). Catalysed by LL-diaminopimelate aminotransferase: DFE_0960.
(6) LL-2,6-Diaminoheptanedioate <=> meso-2,6-Diaminoheptanedioate (R02735, EC 5.1.1.7). Catalysed by diaminopimelate epimerase: DFE_0858, DFE_1527.
(7) meso-2,6-Diaminoheptanedioate => L-Lysine. meso-2,6-Diaminoheptanedioate <=> L-Lysine + CO2 (R00451, EC 4.1.1.20). Catalysed by diaminopimelate decarboxylase: DFE_0950, DFE_1876, DFE_2360.

[Tryptophan biosynthesis, chorismate => tryptophan (module M00023, complete in this genome)]
(1) Chorismate => Anthranilate. Chorismate + Ammonia <=> Anthranilate + Pyruvate + H2O (R00985, EC 4.1.3.27). Catalysed by anthranilate synthase component I: trpE (DFE_3011); anthranilate synthase component II: DFE_3012. Alternatively: Chorismate + L-Glutamine <=> Anthranilate + Pyruvate + L-Glutamate (R00986, EC 4.1.3.27). Catalysed by anthranilate synthase component I: trpE; anthranilate synthase component II: DFE_3012.
(2) Anthranilate => N-(5-Phospho-D-ribosyl)anthranilate. N-(5-Phospho-D-ribosyl)anthranilate + Diphosphate <=> Anthranilate + 5-Phospho-alpha-D-ribose 1-diphosphate (R01073, EC 2.4.2.18). Catalysed by anthranilate phosphoribosyltransferase: DFE_3013.
(3) N-(5-Phospho-D-ribosyl)anthranilate <=> 1-(2-Carboxyphenylamino)-1-deoxy-D-ribulose 5-phosphate (R03509, EC 5.3.1.24). Catalysed by phosphoribosylanthranilate isomerase: trpF (DFE_0114), trpF (DFE_3015).
(4) 1-(2-Carboxyphenylamino)-1-deoxy-D-ribulose 5-phosphate => Indoleglycerol phosphate. 1-(2-Carboxyphenylamino)-1-deoxy-D-ribulose 5-phosphate <=> Indoleglycerol phosphate + CO2 + H2O (R03508, EC 4.1.1.48). Catalysed by indole-3-glycerol phosphate synthase: DFE_3014.
(5) Indoleglycerol phosphate => L-Tryptophan. L-Serine + Indoleglycerol phosphate <=> L-Tryptophan + D-Glyceraldehyde 3-phosphate + H2O (R02722, EC 4.2.1.20). Catalysed by tryptophan synthase alpha chain: DFE_3017; tryptophan synthase beta chain: DFE_3016, DFE_3035.

[Glycolysis, core module involving three-carbon compounds (module M00002, complete in this genome)]
(1) Glycerone phosphate <=> D-Glyceraldehyde 3-phosphate. D-Glyceraldehyde 3-phosphate <=> Glycerone phosphate (R01015, EC 5.3.1.1). Catalysed by triosephosphate isomerase (TIM): DFE_0924.
(2) D-Glyceraldehyde 3-phosphate <=> 3-Phospho-D-glyceroyl phosphate. D-Glyceraldehyde 3-phosphate + Orthophosphate + NAD+ <=> 3-Phospho-D-glyceroyl phosphate + NADH + H+ (R01061, EC 1.2.1.12). Catalysed by glyceraldehyde 3-phosphate dehydrogenase (phosphorylating): DFE_1043, gapA (DFE_2193).
(3) 3-Phospho-D-glyceroyl phosphate <=> 3-Phospho-D-glycerate. ATP + 3-Phospho-D-glycerate <=> ADP + 3-Phospho-D-glyceroyl phosphate (R01512, EC 2.7.2.3). Catalysed by phosphoglycerate kinase: DFE_0923.
(4) 3-Phospho-D-glycerate <=> 2-Phospho-D-glycerate. 2-Phospho-D-glycerate <=> 3-Phospho-D-glycerate (R01518, EC 5.4.2.11, 5.4.2.12). Catalysed by 2,3-bisphosphoglycerate-dependent phosphoglycerate mutase: gpmA (DFE_0364); 2,3-bisphosphoglycerate-independent phosphoglycerate mutase: DFE_1127; 2,3-bisphosphoglycerate-independent phosphoglycerate mutase: DFE_0104.
(5) 2-Phospho-D-glycerate <=> Phosphoenolpyruvate. 2-Phospho-D-glycerate <=> Phosphoenolpyruvate + H2O (R00658, EC 4.2.1.11). Catalysed by enolase 1/2/3: DFE_2145.
(6) Phosphoenolpyruvate => Pyruvate. ATP + Pyruvate <=> ADP + Phosphoenolpyruvate (R00200, EC 2.7.1.40). Catalysed by pyruvate kinase: DFE_3329.

[Ornithine biosynthesis, glutamate => ornithine (module M00028, complete in this genome)]
(1) L-Glutamate => N-Acetyl-L-glutamate. Acetyl-CoA + L-Glutamate <=> CoA + N-Acetyl-L-glutamate (R00259, EC 2.3.1.1). Catalysed by amino-acid N-acetyltransferase: DFE_1140; glutamate N-acetyltransferase / amino-acid N-acetyltransferase: argJ (DFE_2117).
(2) N-Acetyl-L-glutamate => N-Acetyl-L-glutamate 5-phosphate. ATP + N-Acetyl-L-glutamate <=> ADP + N-Acetyl-L-glutamate 5-phosphate (R02649, EC 2.7.2.8). Catalysed by acetylglutamate kinase: DFE_0714.
(3) N-Acetyl-L-glutamate 5-phosphate => N-Acetyl-L-glutamate 5-semialdehyde. N-Acetyl-L-glutamate 5-semialdehyde + Orthophosphate + NADP+ <=> N-Acetyl-L-glutamate 5-phosphate + NADPH + H+ (R03443, EC 1.2.1.38). Catalysed by N-acetyl-gamma-glutamyl-phosphate reductase: DFE_3025.
(4) N-Acetyl-L-glutamate 5-semialdehyde => N-Acetylornithine. N-Acetylornithine + 2-Oxoglutarate <=> N-Acetyl-L-glutamate 5-semialdehyde + L-Glutamate (R02283, EC 2.6.1.11). Catalysed by acetylornithine/N-succinyldiaminopimelate aminotransferase: DFE_1307.
(5) N-Acetylornithine => L-Ornithine. N-Acetylornithine + L-Glutamate <=> L-Ornithine + N-Acetyl-L-glutamate (R02282, EC 2.3.1.35). Catalysed by glutamate N-acetyltransferase / amino-acid N-acetyltransferase: argJ.

[Pentose phosphate pathway, non-oxidative phase, fructose-6P => ribose-5P (module M00007, complete in this genome)]
(1) D-Fructose 6-phosphate + D-Glyceraldehyde 3-phosphate <=> D-Erythrose 4-phosphate + D-Xylulose 5-phosphate (R01067, EC 2.2.1.1). Catalysed by transketolase: DFE_1149.
(2) D-Erythrose 4-phosphate + D-Fructose 6-phosphate <=> Sedoheptulose 7-phosphate + D-Glyceraldehyde 3-phosphate. Sedoheptulose 7-phosphate + D-Glyceraldehyde 3-phosphate <=> D-Erythrose 4-phosphate + D-Fructose 6-phosphate (R08575, EC 2.2.1.2). Catalysed by transaldolase: DFE_0963.
(3) Sedoheptulose 7-phosphate + D-Glyceraldehyde 3-phosphate <=> D-Ribose 5-phosphate + D-Xylulose 5-phosphate (R01641, EC 2.2.1.1). Catalysed by transketolase: DFE_1149.
(4) D-Xylulose 5-phosphate <=> D-Ribulose 5-phosphate. D-Ribulose 5-phosphate <=> D-Xylulose 5-phosphate (R01529, EC 5.1.3.1). Catalysed by ribulose-phosphate 3-epimerase: rpe (DFE_1926).
(5) D-Ribulose 5-phosphate <=> D-Ribose 5-phosphate. D-Ribose 5-phosphate <=> D-Ribulose 5-phosphate (R01056, EC 5.3.1.6). Catalysed by ribose 5-phosphate isomerase B: rpiB (DFE_1148).

[Citrate cycle, first carbon oxidation, oxaloacetate => 2-oxoglutarate (module M00010, complete in this genome)]
(1) Oxaloacetate + Acetyl-CoA => Citrate. Citrate + CoA <=> Acetyl-CoA + H2O + Oxaloacetate (R00351, EC 2.3.3.3). Catalysed by citrate (Re)-synthase: DFE_2759.
(2) Citrate => Isocitrate. Citrate <=> cis-Aconitate + H2O (R01325, EC 4.2.1.3). Catalysed by aconitate hydratase A / 2-methylisocitrate dehydratase: DFE_2051. Then: Isocitrate <=> cis-Aconitate + H2O (R01900, EC 4.2.1.3). Catalysed by aconitate hydratase A / 2-methylisocitrate dehydratase: DFE_2051. Alternatively: Citrate <=> Isocitrate (R01324, EC 4.2.1.3). Catalysed by aconitate hydratase A / 2-methylisocitrate dehydratase: DFE_2051.
(3) Isocitrate => 2-Oxoglutarate. Isocitrate + NADP+ <=> Oxalosuccinate + NADPH + H+ (R01899, EC 1.1.1.42). Catalysed by isocitrate dehydrogenase: icd (DFE_1385). Then: Oxalosuccinate <=> 2-Oxoglutarate + CO2 (R00268, EC 1.1.1.42). Catalysed by isocitrate dehydrogenase: icd. Alternatively: Isocitrate + NADP+ <=> 2-Oxoglutarate + CO2 + NADPH + H+ (R00267, EC 1.1.1.42). Catalysed by isocitrate dehydrogenase: icd.

[Proline biosynthesis, glutamate => proline (module M00015, complete in this genome)]
(1) L-Glutamate => L-Glutamyl 5-phosphate. ATP + L-Glutamate <=> ADP + L-Glutamyl 5-phosphate (R00239, EC 2.7.2.11). Catalysed by glutamate 5-kinase: DFE_3243.
(2) L-Glutamyl 5-phosphate => L-Glutamate 5-semialdehyde. L-Glutamate 5-semialdehyde + Orthophosphate + NADP+ <=> L-Glutamyl 5-phosphate + NADPH + H+ (R03313, EC 1.2.1.41). Catalysed by glutamate-5-semialdehyde dehydrogenase: proA (DFE_0207).
(3) L-Glutamate 5-semialdehyde => (S)-1-Pyrroline-5-carboxylate. L-Glutamate 5-semialdehyde <=> (S)-1-Pyrroline-5-carboxylate + H2O (R03314). Non-enzymatic.
(4) (S)-1-Pyrroline-5-carboxylate => L-Proline. L-Proline + NADP+ <=> (S)-1-Pyrroline-5-carboxylate + NADPH + H+ (R01251, EC 1.5.1.2). Catalysed by pyrroline-5-carboxylate reductase: DFE_1318, DFE_1773.

[Arginine biosynthesis, ornithine => arginine (module M00844, complete in this genome)]
(1) Carbamoyl phosphate + L-Ornithine => L-Citrulline. Carbamoyl phosphate + L-Ornithine <=> Orthophosphate + L-Citrulline (R01398, EC 2.1.3.3). Catalysed by ornithine carbamoyltransferase: argF (DFE_0259).
(2) L-Citrulline + L-Aspartate => N-(L-Arginino)succinate. ATP + L-Citrulline + L-Aspartate <=> AMP + Diphosphate + N-(L-Arginino)succinate (R01954, EC 6.3.4.5). Catalysed by argininosuccinate synthase: DFE_0260.
(3) N-(L-Arginino)succinate => L-Arginine + Fumarate. N-(L-Arginino)succinate <=> Fumarate + L-Arginine (R01086, EC 4.3.2.1). Catalysed by argininosuccinate lyase: argH (DFE_0261).

[Cysteine biosynthesis, serine => cysteine (module M00021, complete in this genome)]
(1) L-Serine => O-Acetyl-L-serine. L-Serine + Acetyl-CoA <=> O-Acetyl-L-serine + CoA (R00586, EC 2.3.1.30). Catalysed by serine O-acetyltransferase: cysE (DFE_3231).
(2) O-Acetyl-L-serine + Hydrogen sulfide => L-Cysteine. O-Acetyl-L-serine + Hydrogen sulfide <=> L-Cysteine + Acetate (R00897, EC 2.5.1.47). Catalysed by cysteine synthase: cysK (DFE_3230).

[Lysine biosynthesis, succinyl-DAP pathway, aspartate => lysine (module M00016, partly present)]
(1) L-Aspartate => 4-Phospho-L-aspartate. Reaction R00480 (DFE_0881), as in step 1 of module M00527.
(2) 4-Phospho-L-aspartate => L-Aspartate 4-semialdehyde. Reaction R02291 (DFE_1542), as in step 2 of module M00527.
(3) L-Aspartate 4-semialdehyde => (2S,4S)-4-Hydroxy-2,3,4,5-tetrahydrodipicolinate. Reaction R10147 (DFE_0857), as in step 3 of module M00527.
(4) (2S,4S)-4-Hydroxy-2,3,4,5-tetrahydrodipicolinate => 2,3,4,5-Tetrahydrodipicolinate. Reaction R04198 (DFE_0791), as in step 4 of module M00527. Alternatively: Reaction R04199 (DFE_0791), as in step 4 of module M00527.
(5) 2,3,4,5-Tetrahydrodipicolinate => N-Succinyl-2-L-amino-6-oxoheptanedioate. Reaction R04365. No gene is listed for this step.
(6) N-Succinyl-2-L-amino-6-oxoheptanedioate => N-Succinyl-LL-2,6-diaminoheptanedioate. N-Succinyl-LL-2,6-diaminoheptanedioate + 2-Oxoglutarate <=> N-Succinyl-2-L-amino-6-oxoheptanedioate + L-Glutamate (R04475, EC 2.6.1.17). Catalysed by acetylornithine/N-succinyldiaminopimelate aminotransferase: DFE_1307.
(7) N-Succinyl-LL-2,6-diaminoheptanedioate => LL-2,6-Diaminoheptanedioate. N-Succinyl-LL-2,6-diaminoheptanedioate + H2O <=> Succinate + LL-2,6-Diaminoheptanedioate (R02734, EC 3.5.1.18). Catalysed by succinyl-diaminopimelate desuccinylase: DFE_0872, DFE_1873.
(8) LL-2,6-Diaminoheptanedioate => meso-2,6-Diaminoheptanedioate. Reaction R02735 (DFE_0858, DFE_1527), as in step 6 of module M00527.
(9) meso-2,6-Diaminoheptanedioate => L-Lysine. Reaction R00451 (DFE_0950, DFE_1876, DFE_2360), as in step 7 of module M00527.

[Histidine biosynthesis, PRPP => histidine (module M00026, partly present)]
(1) 5-Phospho-alpha-D-ribose 1-diphosphate => 1-(5-Phospho-D-ribosyl)-ATP. 1-(5-Phospho-D-ribosyl)-ATP + Diphosphate <=> ATP + 5-Phospho-alpha-D-ribose 1-diphosphate (R01071, EC 2.4.2.17). Catalysed by ATP phosphoribosyltransferase: hisG (DFE_2779).
(2) 1-(5-Phospho-D-ribosyl)-ATP => Phosphoribosyl-AMP. Reaction R04035. No gene is listed for this step.
(3) Phosphoribosyl-AMP => 5-(5-Phospho-D-ribosylaminoformimino)-1-(5-phosphoribosyl)-imidazole-4-carboxamide. Phosphoribosyl-AMP + H2O <=> 5-(5-Phospho-D-ribosylaminoformimino)-1-(5-phosphoribosyl)-imidazole-4-carboxamide (R04037, EC 3.5.4.19). Catalysed by phosphoribosyl-AMP cyclohydrolase: DFE_2778.
(4) 5-(5-Phospho-D-ribosylaminoformimino)-1-(5-phosphoribosyl)-imidazole-4-carboxamide <=> N-(5'-Phospho-D-1'-ribulosylformimino)-5-amino-1-(5''-phospho-D-ribosyl)-4-imidazolecarboxamide (R04640, EC 5.3.1.16). Catalysed by phosphoribosylformimino-5-aminoimidazole carboxamide ribotide isomerase: hisA (DFE_1628).
(5) N-(5'-Phospho-D-1'-ribulosylformimino)-5-amino-1-(5''-phospho-D-ribosyl)-4-imidazolecarboxamide => D-erythro-1-(Imidazol-4-yl)glycerol 3-phosphate. N-(5'-Phospho-D-1'-ribulosylformimino)-5-amino-1-(5''-phospho-D-ribosyl)-4-imidazolecarboxamide + L-Glutamine <=> D-erythro-1-(Imidazol-4-yl)glycerol 3-phosphate + 1-(5'-Phosphoribosyl)-5-amino-4-imidazolecarboxamide + L-Glutamate (R04558, EC 4.3.2.10). Catalysed by imidazole glycerol-phosphate synthase subunit HisF: hisF (DFE_1235), DFE_2588; imidazole glycerol-phosphate synthase subunit HisH: hisH (DFE_1234), hisH (DFE_2589).
(6) D-erythro-1-(Imidazol-4-yl)glycerol 3-phosphate => 3-(Imidazol-4-yl)-2-oxopropyl phosphate. D-erythro-1-(Imidazol-4-yl)glycerol 3-phosphate <=> 3-(Imidazol-4-yl)-2-oxopropyl phosphate + H2O (R03457, EC 4.2.1.19). Catalysed by imidazoleglycerol-phosphate dehydratase: hisB (DFE_1630).
(7) 3-(Imidazol-4-yl)-2-oxopropyl phosphate => L-Histidinol phosphate. L-Histidinol phosphate + 2-Oxoglutarate <=> 3-(Imidazol-4-yl)-2-oxopropyl phosphate + L-Glutamate (R03243, EC 2.6.1.9). Catalysed by histidinol-phosphate aminotransferase: hisC (DFE_2203), DFE_2996.
(8) L-Histidinol phosphate => L-Histidinol. Reaction R03013. No gene is listed for this step.
(9) L-Histidinol => L-Histidinal. L-Histidinol + NAD+ <=> L-Histidinal + NADH + H+ (R03012, EC 1.1.1.23). Catalysed by histidinol dehydrogenase: hisD (DFE_1518).
(10) L-Histidinal => L-Histidine. L-Histidinal + H2O + NAD+ <=> L-Histidine + NADH + H+ (R01163, EC 1.1.1.23). Catalysed by histidinol dehydrogenase: hisD.

[Methionine biosynthesis, aspartate => homoserine => methionine (module M00017, partly present)]
(1) L-Aspartate => 4-Phospho-L-aspartate. Reaction R00480 (DFE_0881), as in step 1 of module M00527.
(2) 4-Phospho-L-aspartate => L-Aspartate 4-semialdehyde. Reaction R02291 (DFE_1542), as in step 2 of module M00527.
(3) L-Aspartate 4-semialdehyde => L-Homoserine. L-Homoserine + NAD+ <=> L-Aspartate 4-semialdehyde + NADH + H+ (R01773, EC 1.1.1.3). Catalysed by homoserine dehydrogenase: DFE_0106. Alternatively: L-Homoserine + NADP+ <=> L-Aspartate 4-semialdehyde + NADPH + H+ (R01775, EC 1.1.1.3). Catalysed by homoserine dehydrogenase: DFE_0106.
(4) L-Homoserine => O-Succinyl-L-homoserine. Reaction R01777. No gene is listed for this step.
(5) O-Succinyl-L-homoserine => L-Cystathionine. Reaction R03260. No gene is listed for this step.
(6) From the product of step 3: L-Homoserine => O-Phospho-L-homoserine. Reaction R01771. No gene is listed for this step.
(7) O-Phospho-L-homoserine => L-Cystathionine. Reaction R13363. No gene is listed for this step.
(8) L-Cystathionine => L-Homocysteine. Reaction R01286. No gene is listed for this step.
(9) L-Homocysteine => L-Methionine. 5-Methyltetrahydrofolate + L-Homocysteine <=> Tetrahydrofolate + L-Methionine (R00946, EC 2.1.1.13). Catalysed by 5-methyltetrahydrofolate--homocysteine methyltransferase: DFE_1142; methionine synthase / methylenetetrahydrofolate reductase (NADH): DFE_1625.

[Shikimate pathway, phosphoenolpyruvate + erythrose-4P => chorismate (module M00022, partly present)]
(1) Phosphoenolpyruvate + D-Erythrose 4-phosphate => 2-Dehydro-3-deoxy-D-arabino-heptonate 7-phosphate. Reaction R01826. No gene is listed for this step.
(2) 2-Dehydro-3-deoxy-D-arabino-heptonate 7-phosphate => 3-Dehydroquinate. Reaction R03083. No gene is listed for this step.
(3) 3-Dehydroquinate => 3-Dehydroshikimate. 3-Dehydroquinate <=> 3-Dehydroshikimate + H2O (R03084, EC 4.2.1.10). Catalysed by 3-dehydroquinate dehydratase II: DFE_0976.
(4) 3-Dehydroshikimate => Shikimate. Reaction R02413. No gene is listed for this step.
(5) Shikimate => Shikimate 3-phosphate. ATP + Shikimate <=> ADP + Shikimate 3-phosphate (R02412, EC 2.7.1.71). Catalysed by shikimate kinase: aroK (DFE_0185), aroK (DFE_2361).
(6) Shikimate 3-phosphate => 5-O-(1-Carboxyvinyl)-3-phosphoshikimate. Phosphoenolpyruvate + Shikimate 3-phosphate <=> Orthophosphate + 5-O-(1-Carboxyvinyl)-3-phosphoshikimate (R03460, EC 2.5.1.19). Catalysed by 3-phosphoshikimate 1-carboxyvinyltransferase: aroA (DFE_3009).
(7) 5-O-(1-Carboxyvinyl)-3-phosphoshikimate => Chorismate. 5-O-(1-Carboxyvinyl)-3-phosphoshikimate <=> Chorismate + Orthophosphate (R01714, EC 4.2.3.5). Catalysed by chorismate synthase: DFE_3088.

[Phenylalanine biosynthesis, chorismate => phenylpyruvate => phenylalanine (module M00024, partly present)]
(1) Chorismate <=> Prephenate (R01715, EC 5.4.99.5). Catalysed by chorismate mutase / prephenate dehydratase: DFE_3007; chorismate mutase / prephenate dehydrogenase: DFE_3010.
(2) Prephenate => Phenylpyruvate. Prephenate <=> Phenylpyruvate + H2O + CO2 (R01373, EC 4.2.1.51). Catalysed by chorismate mutase / prephenate dehydratase: DFE_3007.
(3) Phenylpyruvate => L-Phenylalanine. L-Phenylalanine + 2-Oxoglutarate <=> Phenylpyruvate + L-Glutamate (R00694, EC 2.6.1.1, 2.6.1.9). Catalysed by aspartate aminotransferase: DFE_2728; histidinol-phosphate aminotransferase: hisC, DFE_2996; aspartate aminotransferase: DFE_2067.

[Tyrosine biosynthesis, chorismate => HPP => tyrosine (module M00025, partly present)]
(1) Chorismate => Prephenate. Reaction R01715 (DFE_3007, DFE_3010), as in step 1 of module M00024.
(2) Prephenate => 3-(4-Hydroxyphenyl)pyruvate. Prephenate + NAD+ <=> 3-(4-Hydroxyphenyl)pyruvate + CO2 + NADH + H+ (R01728, EC 1.3.1.12). Catalysed by chorismate mutase / prephenate dehydrogenase: DFE_3010.
(3) 3-(4-Hydroxyphenyl)pyruvate => L-Tyrosine. L-Tyrosine + 2-Oxoglutarate <=> 3-(4-Hydroxyphenyl)pyruvate + L-Glutamate (R00734, EC 2.6.1.1, 2.6.1.9). Catalysed by aspartate aminotransferase: DFE_2728; histidinol-phosphate aminotransferase: hisC, DFE_2996; aspartate aminotransferase: DFE_2067.

[Isoleucine biosynthesis, pyruvate => 2-oxobutanoate (module M00535, partly present)]
(1) Pyruvate => (R)-2-Methylmalate. Reaction R07399. No gene is listed for this step.
(2) (R)-2-Methylmalate => 2-Methylmaleate. (R)-2-Methylmalate <=> 2-Methylmaleate + H2O (R03896, EC 4.2.1.35). Catalysed by 3-isopropylmalate/(R)-2-methylmalate dehydratase large subunit: leuC (DFE_1549); 3-isopropylmalate/(R)-2-methylmalate dehydratase small subunit: DFE_1548.
(3) 2-Methylmaleate => D-erythro-3-Methylmalate. 2-Methylmaleate + H2O <=> D-erythro-3-Methylmalate (R03898, EC 4.2.1.35). Catalysed by 3-isopropylmalate/(R)-2-methylmalate dehydratase large subunit: leuC; 3-isopropylmalate/(R)-2-methylmalate dehydratase small subunit: DFE_1548.
(4) D-erythro-3-Methylmalate => 2-Oxobutanoate. 2-Oxobutanoate + CO2 + NADH + H+ <=> D-erythro-3-Methylmalate + NAD+ (R00994, EC 1.1.1.85). Catalysed by 3-isopropylmalate dehydrogenase: leuB (DFE_1547).

[Serine biosynthesis, glycerate-3P => serine (module M00020, partly present)]
(1) 3-Phospho-D-glycerate <=> 3-Phosphonooxypyruvate. 3-Phospho-D-glycerate + NAD+ <=> 3-Phosphonooxypyruvate + NADH + H+ (R01513, EC 1.1.1.95). Catalysed by D-3-phosphoglycerate dehydrogenase / 2-oxoglutarate reductase: DFE_1118, pdxB_1 (DFE_2862).
(2) 3-Phosphonooxypyruvate <=> O-Phospho-L-serine. Reaction R04173. No gene is listed for this step.
(3) O-Phospho-L-serine => L-Serine. O-Phospho-L-serine + H2O <=> L-Serine + Orthophosphate (R00582, EC 3.1.3.3). Catalysed by phosphoserine phosphatase: DFE_2088.

[Formaldehyde assimilation, ribulose monophosphate pathway (module M00345, partly present)]
(1) D-Ribulose 5-phosphate + Formaldehyde <=> D-arabino-Hex-3-ulose 6-phosphate. Reaction R05338. No gene is listed for this step.
(2) D-arabino-Hex-3-ulose 6-phosphate <=> D-Fructose 6-phosphate. Reaction R05339. No gene is listed for this step.
(3) D-Fructose 6-phosphate <=> D-Fructose 1,6-bisphosphate. ATP + D-Fructose 6-phosphate <=> ADP + D-Fructose 1,6-bisphosphate (R00756, EC 2.7.1.11). Catalysed by 6-phosphofructokinase 1: DFE_0519.
(4) D-Fructose 1,6-bisphosphate <=> D-Glyceraldehyde 3-phosphate. D-Fructose 1,6-bisphosphate <=> Glycerone phosphate + D-Glyceraldehyde 3-phosphate (R01068, EC 4.1.2.13). Catalysed by fructose-bisphosphate aldolase, class II: DFE_2194; fructose-bisphosphate aldolase, class I: DFE_2734; fructose-bisphosphate aldolase / 2-amino-3,7-dideoxy-D-threo-hept-6-ulosonate synthase: DFE_1897, DFE_3005.

[Further reactions]
* L-Methionine => S-Adenosyl-L-methionine. Orthophosphate + Diphosphate + S-Adenosyl-L-methionine <=> ATP + L-Methionine + H2O (R00177, EC 2.5.1.6). Catalysed by S-adenosylmethionine synthetase: DFE_2891.
* O-Phospho-L-homoserine => L-Threonine. O-Phospho-L-homoserine + H2O <=> L-Threonine + Orthophosphate (R01466, EC 4.2.3.1). Catalysed by threonine synthase: DFE_1220.
* L-Arogenate => L-Phenylalanine. L-Arogenate <=> L-Phenylalanine + H2O + CO2 (R00691, EC 4.2.1.51). Catalysed by chorismate mutase / prephenate dehydratase: DFE_3007.
* D-Ribose 5-phosphate => 5-Phospho-alpha-D-ribose 1-diphosphate. ATP + D-Ribose 5-phosphate <=> AMP + 5-Phospho-alpha-D-ribose 1-diphosphate (R01049, EC 2.7.6.1). Catalysed by ribose-phosphate pyrophosphokinase: DFE_0723.
* Pyruvate => Oxaloacetate. ATP + Pyruvate + HCO3- <=> ADP + Orthophosphate + Oxaloacetate (R00344, EC 6.4.1.1). Catalysed by pyruvate carboxylase: DFE_1095.
* 3-Methyl-2-oxobutanoic acid => alpha-Isopropylmalate. alpha-Isopropylmalate + CoA <=> Acetyl-CoA + 3-Methyl-2-oxobutanoic acid + H2O (R01213, EC 2.3.3.13). Catalysed by 2-isopropylmalate synthase: DFE_0880, DFE_1550.
* alpha-Isopropylmalate => (2R,3S)-3-Isopropylmalate. (2R,3S)-3-Isopropylmalate <=> alpha-Isopropylmalate (R10170, EC 4.2.1.33). Catalysed by 3-isopropylmalate/(R)-2-methylmalate dehydratase large subunit: leuC; 3-isopropylmalate/(R)-2-methylmalate dehydratase small subunit: DFE_1548.
* (2R,3S)-3-Isopropylmalate => 4-Methyl-2-oxopentanoate. (2R,3S)-3-Isopropylmalate + NAD+ <=> 4-Methyl-2-oxopentanoate + CO2 + NADH + H+ (R10052, EC 1.1.1.85). Catalysed by 3-isopropylmalate dehydrogenase: leuB.
* L-Aspartate <=> Oxaloacetate. L-Aspartate + 2-Oxoglutarate <=> Oxaloacetate + L-Glutamate (R00355, EC 2.6.1.1). Catalysed by aspartate aminotransferase: DFE_2728; aspartate aminotransferase: DFE_2067.
* L-Glutamate => L-Glutamine. ATP + L-Glutamate + Ammonia <=> ADP + Orthophosphate + L-Glutamine (R00253, EC 6.3.1.2). Catalysed by glutamine synthetase: DFE_1010, glnA_1 (DFE_2790).
* L-Glutamine => L-Glutamate. 2 L-Glutamate + NADP+ <=> L-Glutamine + 2-Oxoglutarate + NADPH + H+ (R00114, EC 1.4.1.13). Catalysed by glutamate synthase (NADPH) large chain: DFE_1046; glutamate synthase (NADPH) small chain: DFE_0025.
* L-Threonine <=> Glycine. L-Threonine <=> Glycine + Acetaldehyde (R00751, EC 4.1.2.48). Catalysed by threonine aldolase: DFE_3196.
* Glycine <=> L-Serine. 5,10-Methylenetetrahydrofolate + Glycine + H2O <=> Tetrahydrofolate + L-Serine (R00945, EC 2.1.2.1). Catalysed by glycine hydroxymethyltransferase: glyA (DFE_2221).
* L-Serine => Pyruvate. L-Serine <=> Pyruvate + Ammonia (R00220, EC 4.3.1.17). Catalysed by L-serine dehydratase: DFE_2419.
* (S)-1-Pyrroline-5-carboxylate => L-Proline. L-Proline + NAD+ <=> (S)-1-Pyrroline-5-carboxylate + NADH + H+ (R01248, EC 1.5.1.2). Catalysed by pyrroline-5-carboxylate reductase: DFE_1318, DFE_1773.
* O-Phospho-L-serine => L-Cysteine. O-Phospho-L-serine + Hydrogen sulfide <=> L-Cysteine + Orthophosphate (R07274, EC 2.5.1.47). Catalysed by cysteine synthase: cysK.
* L-Histidinol => L-Histidine. L-Histidinol + 2 NAD+ + H2O <=> L-Histidine + 2 NADH + 2 H+ (R01158, EC 1.1.1.23). Catalysed by histidinol dehydrogenase: hisD.
* L-Leucine <=> 4-Methyl-2-oxopentanoate. L-Leucine + 2-Oxoglutarate <=> 4-Methyl-2-oxopentanoate + L-Glutamate (R01090, EC 2.6.1.42). Catalysed by branched-chain amino acid aminotransferase: DFE_1169, DFE_1541.

[Modules complete in this genome]
* Lysine biosynthesis, DAP aminotransferase pathway, aspartate => lysine (M00527)
* Valine/isoleucine biosynthesis, pyruvate => valine / 2-oxobutanoate => isoleucine (M00019)
* Cysteine biosynthesis, serine => cysteine (M00021)
* Tryptophan biosynthesis, chorismate => tryptophan (M00023)
* Ornithine biosynthesis, glutamate => ornithine (M00028)
* Citrate cycle, first carbon oxidation, oxaloacetate => 2-oxoglutarate (M00010)
* Glycolysis, core module involving three-carbon compounds (M00002)
* PRPP biosynthesis, ribose-5P => PRPP (M00005)
* Pentose phosphate pathway, non-oxidative phase, fructose-6P => ribose-5P (M00007)
* Proline biosynthesis, glutamate => proline (M00015)
* Leucine biosynthesis, 2-oxoisovalerate => 2-oxoisocaproate (M00432)
* Arginine biosynthesis, ornithine => arginine (M00844)
